One subsystem of Male whole body metabolic reconstruction, Harvey. (Digital-Metabolic-Twin-Centre/gpuGEM), a genome-scale metabolic model of Homo sapiens: 47122 reactions and 439 genes (part 36 of 230).
The model file names no subsystems; reactions are grouped by the subsystem or pathway that their identifiers have in BiGG, VMH, KEGG or MetaCyc, so a group may be only a fragment of its pathway.

reaction | equation | compartment | EC | gene rule | PMID
Liver_THCHOLSTOICt[bpL] | Liver_na1 [cytosol] + Liver_thcholstoic [cytosol] ⇌ Liver_na1 [bpL] + Liver_thcholstoic [bpL] | several | - | - | -
Liver_r1090[bpL] | Liver_na1 [bpL] + Liver_cit [bpL] → Liver_na1 [cytosol] + Liver_cit [cytosol] | several | - | SLC25A1 or SLC13A5 | -
Liver_XOL7AH3t[bpL] | Liver_na1 [cytosol] + Liver_xol7ah3 [cytosol] ⇌ Liver_na1 [bpL] + Liver_xol7ah3 [bpL] | several | - | SLC10A1 | -
Liver_r1143[bpL] | Liver_na1 [bpL] + Liver_asp_L [bpL] → Liver_na1 [cytosol] + Liver_asp_L [cytosol] | several | - | SLC38A3 | -
Liver_DOPAt4_2_r[bpL] | 2 Liver_na1 [bpL] + Liver_dopa [bpL] ⇌ 2 Liver_na1 [cytosol] + Liver_dopa [cytosol] | several | - | SLC6A2 or SLC6A3 | -
Liver_DOPAtu[bpL] | Liver_dopa [bpL] ⇌ Liver_dopa [cytosol] | several | - | SLC22A3 or SLC22A2 or SLC22A2 or SLC22A5 | -
Liver_r2496[bpL] | Liver_dopa [cytosol] + Liver_hco3 [bpL] + Liver_HC02201 [bpL] → Liver_hco3 [cytosol] + Liver_HC02201 [cytosol] + Liver_dopa [bpL] | several | - | SLCO1A2 | -
Liver_r2168 | Liver_hco3 [cytosol] + Liver_HC02201 [cytosol] + Liver_HC02191 [extracellular space] → Liver_hco3 [extracellular space] + Liver_HC02201 [extracellular space] + Liver_HC02191 [cytosol] | several | - | SLCO1A2 | -
Liver_r2194 | Liver_hco3 [cytosol] + Liver_gthrd [cytosol] + Liver_thyox_L [extracellular space] ⇌ Liver_hco3 [extracellular space] + Liver_gthrd [extracellular space] + Liver_thyox_L [cytosol] | several | - | SLCO1A2 | -
Liver_r2195 | Liver_hco3 [cytosol] + Liver_gthrd [cytosol] + Liver_triodthy [extracellular space] ⇌ Liver_hco3 [extracellular space] + Liver_gthrd [extracellular space] + Liver_triodthy [cytosol] | several | - | SLCO1A2 | -
Liver_r2196 | Liver_hco3 [cytosol] + Liver_gthrd [cytosol] + Liver_HC02187 [extracellular space] ⇌ Liver_hco3 [extracellular space] + Liver_gthrd [extracellular space] + Liver_HC02187 [cytosol] | several | - | SLCO1A2 | -
Liver_r2352 | Liver_HC02187 [extracellular space] ⇌ Liver_HC02187 [cytosol] | several | - | SLC22A10 | -
Liver_r2197 | Liver_hco3 [cytosol] + Liver_gthrd [cytosol] + Liver_prostge2 [extracellular space] ⇌ Liver_hco3 [extracellular space] + Liver_prostge2 [cytosol] + Liver_gthrd [extracellular space] | several | - | SLCO1A2 | -
Liver_r2198 | Liver_hco3 [cytosol] + Liver_gthrd [cytosol] + Liver_leuktrC4 [extracellular space] ⇌ Liver_hco3 [extracellular space] + Liver_gthrd [extracellular space] + Liver_leuktrC4 [cytosol] | several | - | SLCO1B1 | -
Liver_r2199 | Liver_hco3 [cytosol] + Liver_bildglcur [extracellular space] + Liver_gthrd [cytosol] ⇌ Liver_hco3 [extracellular space] + Liver_bildglcur [cytosol] + Liver_gthrd [extracellular space] | several | - | SLCO1B1 | -
Liver_r2344 | Liver_bildglcur [extracellular space] ⇌ Liver_bildglcur [cytosol] | several | - | SLC22A10 | -
Liver_r2344[bdL] | Liver_bildglcur [bdL] ⇌ Liver_bildglcur [cytosol] | several | - | SLC22A10 | -
Liver_r2344[bpL] | Liver_bildglcur [bpL] ⇌ Liver_bildglcur [cytosol] | several | - | SLC22A10 | -
Liver_r2200 | Liver_hco3 [cytosol] + Liver_gthrd [cytosol] + Liver_HC02180 [extracellular space] ⇌ Liver_hco3 [extracellular space] + Liver_gthrd [extracellular space] + Liver_HC02180 [cytosol] | several | - | SLCO1B1 | -
Liver_r2347 | Liver_HC02180 [extracellular space] ⇌ Liver_HC02180 [cytosol] | several | - | SLC22A10 | -
Liver_r2201 | Liver_hco3 [cytosol] + Liver_gthrd [cytosol] + Liver_leuktrE4 [extracellular space] ⇌ Liver_hco3 [extracellular space] + Liver_gthrd [extracellular space] + Liver_leuktrE4 [cytosol] | several | - | SLCO1B1 | -
Liver_r2308 | Liver_hco3 [cytosol] + Liver_gthrd [cytosol] + Liver_hista [extracellular space] ⇌ Liver_hco3 [extracellular space] + Liver_gthrd [extracellular space] + Liver_hista [cytosol] | several | - | SLCO1A2 | -
Liver_r2309 | Liver_hco3 [cytosol] + Liver_gthrd [cytosol] + Liver_nrpphr [extracellular space] ⇌ Liver_hco3 [extracellular space] + Liver_nrpphr [cytosol] + Liver_gthrd [extracellular space] | several | - | SLCO1A2 | -
Liver_r2310 | Liver_hco3 [cytosol] + Liver_gthrd [cytosol] + Liver_srtn [extracellular space] ⇌ Liver_hco3 [extracellular space] + Liver_srtn [cytosol] + Liver_gthrd [extracellular space] | several | - | SLCO1A2 | -
Liver_r2311 | Liver_hco3 [cytosol] + Liver_ach [extracellular space] + Liver_gthrd [cytosol] ⇌ Liver_hco3 [extracellular space] + Liver_ach [cytosol] + Liver_gthrd [extracellular space] | several | - | SLCO1A2 | -
Liver_r2338 | Liver_ach [extracellular space] ⇌ Liver_ach [cytosol] | several | - | SLC22A1 | -
Liver_r2338[bpL] | Liver_ach [bpL] ⇌ Liver_ach [cytosol] | several | - | SLC22A1 | -
Liver_r2493[bpL] | Liver_ach [cytosol] + Liver_hco3 [bpL] + Liver_HC02201 [bpL] → Liver_hco3 [cytosol] + Liver_HC02201 [cytosol] + Liver_ach [bpL] | several | - | SLCO1A2 | -
Liver_r2171 | Liver_hco3 [cytosol] + Liver_HC02192 [extracellular space] + Liver_HC02201 [cytosol] → Liver_hco3 [extracellular space] + Liver_HC02192 [cytosol] + Liver_HC02201 [extracellular space] | several | - | SLCO1A2 | -
Liver_r2313 | Liver_hco3 [cytosol] + Liver_arachd [extracellular space] + Liver_gthrd [cytosol] ⇌ Liver_hco3 [extracellular space] + Liver_arachd [cytosol] + Liver_gthrd [extracellular space] | several | - | SLCO2A1 | -
Liver_r2497 | Liver_h2o [cytosol] + Liver_atp [cytosol] + Liver_arachd [cytosol] → Liver_h [cytosol] + Liver_adp [cytosol] + Liver_pi [cytosol] + Liver_arachd [compartment x] | several | - | ABCD1 | -
Liver_ARACHDt2[bdL] | Liver_arachd [bdL] ⇌ Liver_arachd [cytosol] | several | - | SLC27A5 | -
Liver_ARACHDt2[bpL] | Liver_arachd [bpL] ⇌ Liver_arachd [cytosol] | several | - | SLC27A5 | -
Liver_r2314 | Liver_hco3 [cytosol] + Liver_gthrd [cytosol] + Liver_leuktrD4 [extracellular space] ⇌ Liver_hco3 [extracellular space] + Liver_gthrd [extracellular space] + Liver_leuktrD4 [cytosol] | several | - | SLCO2A1 | -
Liver_r2315 | Liver_hco3 [cytosol] + Liver_gthrd [cytosol] + Liver_wharachd [extracellular space] ⇌ Liver_hco3 [extracellular space] + Liver_gthrd [extracellular space] + Liver_wharachd [cytosol] | several | - | SLCO2A1 | -
Liver_r2316 | Liver_hco3 [cytosol] + Liver_gthrd [cytosol] + Liver_leuktrA4 [extracellular space] ⇌ Liver_hco3 [extracellular space] + Liver_leuktrA4 [cytosol] + Liver_gthrd [extracellular space] | several | - | SLCO2A1 | -
Liver_r2317 | Liver_hco3 [cytosol] + Liver_gthrd [cytosol] + Liver_leuktrB4 [extracellular space] ⇌ Liver_hco3 [extracellular space] + Liver_gthrd [extracellular space] + Liver_leuktrB4 [cytosol] | several | - | SLCO2A1 | -
Liver_r2318 | Liver_hco3 [cytosol] + Liver_gthrd [cytosol] + Liver_leuktrF4 [extracellular space] ⇌ Liver_hco3 [extracellular space] + Liver_gthrd [extracellular space] + Liver_leuktrF4 [cytosol] | several | - | SLCO2A1 | -
Liver_r2320 | Liver_hco3 [cytosol] + Liver_gthrd [cytosol] + Liver_HC02203 [extracellular space] ⇌ Liver_hco3 [extracellular space] + Liver_gthrd [extracellular space] + Liver_HC02203 [cytosol] | several | - | SLCO2A1 | -
Liver_r2355 | Liver_HC02203 [extracellular space] ⇌ Liver_HC02203 [cytosol] | several | - | SLC22A10 | -
Liver_C05953tm | Liver_HC02203 [mitochondrion] ⇌ Liver_HC02203 [cytosol] | several | - | - | -
Liver_r2321 | Liver_hco3 [cytosol] + Liver_gthrd [cytosol] + Liver_HC02204 [extracellular space] ⇌ Liver_hco3 [extracellular space] + Liver_gthrd [extracellular space] + Liver_HC02204 [cytosol] | several | - | SLCO2A1 | -
Liver_r2356 | Liver_HC02204 [extracellular space] ⇌ Liver_HC02204 [cytosol] | several | - | SLC22A10 | -
Liver_r2322 | Liver_hco3 [cytosol] + Liver_gthrd [cytosol] + Liver_HC02205 [extracellular space] ⇌ Liver_hco3 [extracellular space] + Liver_gthrd [extracellular space] + Liver_HC02205 [cytosol] | several | - | SLCO2A1 | -
Liver_r2357 | Liver_HC02205 [extracellular space] ⇌ Liver_HC02205 [cytosol] | several | - | SLC22A10 | -
Liver_r2323 | Liver_hco3 [cytosol] + Liver_gthrd [cytosol] + Liver_HC02206 [extracellular space] ⇌ Liver_hco3 [extracellular space] + Liver_gthrd [extracellular space] + Liver_HC02206 [cytosol] | several | - | SLCO2A1 | -
Liver_r2358 | Liver_HC02206 [extracellular space] ⇌ Liver_HC02206 [cytosol] | several | - | SLC22A10 | -
Liver_r2324 | Liver_hco3 [cytosol] + Liver_gthrd [cytosol] + Liver_HC02207 [extracellular space] ⇌ Liver_hco3 [extracellular space] + Liver_gthrd [extracellular space] + Liver_HC02207 [cytosol] | several | - | SLCO2A1 | -
Liver_r2359 | Liver_HC02207 [extracellular space] ⇌ Liver_HC02207 [cytosol] | several | - | SLC22A10 | -
Liver_r2325 | Liver_hco3 [cytosol] + Liver_gthrd [cytosol] + Liver_HC02208 [extracellular space] ⇌ Liver_hco3 [extracellular space] + Liver_gthrd [extracellular space] + Liver_HC02208 [cytosol] | several | - | SLCO2A1 | -
Liver_r2360 | Liver_HC02208 [extracellular space] ⇌ Liver_HC02208 [cytosol] | several | - | SLC22A10 | -
Liver_r2326 | Liver_hco3 [cytosol] + Liver_gthrd [cytosol] + Liver_prostgd2 [extracellular space] ⇌ Liver_hco3 [extracellular space] + Liver_gthrd [extracellular space] + Liver_prostgd2 [cytosol] | several | - | SLCO2A1 | -
Liver_r2327 | Liver_hco3 [cytosol] + Liver_gthrd [cytosol] + Liver_HC02210 [extracellular space] ⇌ Liver_hco3 [extracellular space] + Liver_gthrd [extracellular space] + Liver_HC02210 [cytosol] | several | - | SLCO2A1 | -
Liver_r2362 | Liver_HC02210 [extracellular space] ⇌ Liver_HC02210 [cytosol] | several | - | SLC22A10 | -
Liver_r2328 | Liver_hco3 [cytosol] + Liver_gthrd [cytosol] + Liver_prostge1 [extracellular space] ⇌ Liver_hco3 [extracellular space] + Liver_prostge1 [cytosol] + Liver_gthrd [extracellular space] | several | - | SLCO2A1 | -
Liver_r2329 | Liver_hco3 [cytosol] + Liver_gthrd [cytosol] + Liver_HC02213 [extracellular space] ⇌ Liver_hco3 [extracellular space] + Liver_gthrd [extracellular space] + Liver_HC02213 [cytosol] | several | - | SLCO2A1 | -
Liver_r2364 | Liver_HC02213 [extracellular space] ⇌ Liver_HC02213 [cytosol] | several | - | SLC22A10 | -
Liver_r2364[bpL] | Liver_HC02213 [bpL] ⇌ Liver_HC02213 [cytosol] | several | - | SLC22A10 | -
Liver_r2330 | Liver_hco3 [cytosol] + Liver_gthrd [cytosol] + Liver_HC02214 [extracellular space] ⇌ Liver_hco3 [extracellular space] + Liver_gthrd [extracellular space] + Liver_HC02214 [cytosol] | several | - | SLCO2A1 | -
Liver_r2365 | Liver_HC02214 [extracellular space] ⇌ Liver_HC02214 [cytosol] | several | - | SLC22A10 | -
Liver_r2331 | Liver_hco3 [cytosol] + Liver_gthrd [cytosol] + Liver_prostgf2 [extracellular space] ⇌ Liver_hco3 [extracellular space] + Liver_prostgf2 [cytosol] + Liver_gthrd [extracellular space] | several | - | SLCO2A1 | -
Liver_r2332 | Liver_hco3 [cytosol] + Liver_gthrd [cytosol] + Liver_HC02216 [extracellular space] ⇌ Liver_hco3 [extracellular space] + Liver_gthrd [extracellular space] + Liver_HC02216 [cytosol] | several | - | SLCO2A1 | -
Liver_r2366 | Liver_HC02216 [extracellular space] ⇌ Liver_HC02216 [cytosol] | several | - | SLC22A10 | -
Liver_r2333 | Liver_hco3 [cytosol] + Liver_gthrd [cytosol] + Liver_HC02217 [extracellular space] ⇌ Liver_hco3 [extracellular space] + Liver_gthrd [extracellular space] + Liver_HC02217 [cytosol] | several | - | SLCO2A1 | -
Liver_r2367 | Liver_HC02217 [extracellular space] ⇌ Liver_HC02217 [cytosol] | several | - | SLC22A10 | -
Liver_r2333[bpL] | Liver_hco3 [cytosol] + Liver_gthrd [cytosol] + Liver_HC02217 [bpL] ⇌ Liver_HC02217 [cytosol] + Liver_hco3 [bpL] + Liver_gthrd [bpL] | several | - | SLCO2A1 | -
Liver_r2367[bpL] | Liver_HC02217 [bpL] ⇌ Liver_HC02217 [cytosol] | several | - | SLC22A10 | -
Liver_r2328[bpL] | Liver_hco3 [cytosol] + Liver_gthrd [cytosol] + Liver_prostge1 [bpL] ⇌ Liver_prostge1 [cytosol] + Liver_hco3 [bpL] + Liver_gthrd [bpL] | several | - | SLCO2A1 | -
Liver_7DHCHOLt[bpL] | Liver_hco3 [cytosol] + Liver_7dhchol [bpL] ⇌ Liver_7dhchol [cytosol] + Liver_hco3 [bpL] | several | - | SLCO1B3 or SLCO1B1 or SLC51B or SLC51A | -
Liver_7DHCHOLabc | Liver_h2o [cytosol] + Liver_atp [cytosol] + Liver_7dhchol [cytosol] → Liver_h [cytosol] + Liver_adp [cytosol] + Liver_pi [cytosol] + Liver_7dhchol [extracellular space] | several | - | ABCC3 or ABCB11 or ABCC3 or ABCC3 or ABCC2 or ABCC4 | -
Liver_7DHCHOLt | Liver_hco3 [cytosol] + Liver_7dhchol [extracellular space] ⇌ Liver_hco3 [extracellular space] + Liver_7dhchol [cytosol] | several | - | SLCO1B3 or SLCO1B1 or SLC51B or SLC51A | -
Liver_7DHCHOLabc[bdL] | Liver_h2o [cytosol] + Liver_atp [cytosol] + Liver_7dhchol [cytosol] → Liver_h [cytosol] + Liver_adp [cytosol] + Liver_pi [cytosol] + Liver_7dhchol [bdL] | several | - | ABCC3 or ABCB11 or ABCC3 or ABCC3 or ABCC2 or ABCC4 | -
Liver_EX_7dhchol[bdL]_[bd] | Liver_7dhchol [bdL] → 7dhchol [bd] | several | - | - | -
BileDuct_EX_7dhchol[bd]_[luSI] | 7dhchol [bd] → 7dhchol [luSI] | several | - | - | - Closed in the default model.
SI_EX_7dhchol[luSI]_[luLI] | 7dhchol [luSI] → 7dhchol [luLI] | several | - | - | -
LI_EX_7dhchol[luLI]_[fe] | 7dhchol [luLI] → 7dhchol [fe] | several | - | - | -
Colon_EX_7dhchol[luC]_[luLI] | 7dhchol [luLI] → Colon_7dhchol [luC] | several | - | - | -
Colon_7DHCHOLt[luC] | Colon_hco3 [cytosol] + Colon_7dhchol [luC] ⇌ Colon_7dhchol [cytosol] + Colon_hco3 [luC] | several | - | SLCO1B3 or SLCO1B1 or SLC51B or SLC51A | -
Colon_7DHCHOLabc | Colon_h2o [cytosol] + Colon_atp [cytosol] + Colon_7dhchol [cytosol] → Colon_h [cytosol] + Colon_adp [cytosol] + Colon_pi [cytosol] + Colon_7dhchol [extracellular space] | several | - | ABCC3 or ABCB11 or ABCC3 or ABCC3 or ABCC2 or ABCC4 | -
Colon_7DHCHOLt | Colon_hco3 [cytosol] + Colon_7dhchol [extracellular space] ⇌ Colon_hco3 [extracellular space] + Colon_7dhchol [cytosol] | several | - | SLCO1B3 or SLCO1B1 or SLC51B or SLC51A | -
Colon_7DHCHOLt[bpC] | Colon_hco3 [cytosol] + Colon_7dhchol [bpC] ⇌ Colon_7dhchol [cytosol] + Colon_hco3 [bpC] | several | - | SLCO1B3 or SLCO1B1 or SLC51B or SLC51A | -
Colon_7DHCHOLabc[bpC] | Colon_h2o [cytosol] + Colon_atp [cytosol] + Colon_7dhchol [cytosol] → Colon_h [cytosol] + Colon_adp [cytosol] + Colon_pi [cytosol] + Colon_7dhchol [bpC] | several | - | ABCC3 or ABCB11 or ABCC3 or ABCC3 or ABCC2 or ABCC4 | -
Colon_EX_7dhchol[bpC]_[bp] | Colon_7dhchol [bpC] → 7dhchol [bp] | several | - | - | -
Liver_EX_7dhchol[bpL]_[bp] | 7dhchol [bp] → Liver_7dhchol [bpL] | several | - | - | -
Colon_C05463t2[bpC] | Colon_tdechola [cytosol] + Colon_hco3 [bpC] ⇌ Colon_hco3 [cytosol] + Colon_tdechola [bpC] | several | - | - | -
Colon_3DHCHOLt | Colon_hco3 [cytosol] + Colon_3dhchol [extracellular space] ⇌ Colon_hco3 [extracellular space] + Colon_3dhchol [cytosol] | several | - | SLCO1B3 or SLCO1B1 or SLC51B or SLC51A | -
Colon_3DHCHOLabc | Colon_h2o [cytosol] + Colon_atp [cytosol] + Colon_3dhchol [cytosol] → Colon_h [cytosol] + Colon_adp [cytosol] + Colon_pi [cytosol] + Colon_3dhchol [extracellular space] | several | - | ABCC3 or ABCB11 or ABCC3 or ABCC3 or ABCC2 or ABCC4 | -
Colon_3DHCHOLabc[bpC] | Colon_h2o [cytosol] + Colon_atp [cytosol] + Colon_3dhchol [cytosol] → Colon_h [cytosol] + Colon_adp [cytosol] + Colon_pi [cytosol] + Colon_3dhchol [bpC] | several | - | ABCC3 or ABCB11 or ABCC3 or ABCC3 or ABCC2 or ABCC4 | -
Colon_3DHCHOLt[bpC] | Colon_hco3 [cytosol] + Colon_3dhchol [bpC] ⇌ Colon_3dhchol [cytosol] + Colon_hco3 [bpC] | several | - | SLCO1B3 or SLCO1B1 or SLC51B or SLC51A | -
Colon_COPROSTt[bpC] | Colon_hco3 [cytosol] + Colon_coprost [bpC] ⇌ Colon_coprost [cytosol] + Colon_hco3 [bpC] | several | - | SLCO1B3 or SLCO1B1 or SLC51B or SLC51A | -
Colon_COPROSTabc | Colon_h2o [cytosol] + Colon_atp [cytosol] + Colon_coprost [cytosol] → Colon_h [cytosol] + Colon_adp [cytosol] + Colon_pi [cytosol] + Colon_coprost [extracellular space] | several | - | ABCC3 or ABCB11 or ABCC3 or ABCC3 or ABCC2 or ABCC4 | -
Colon_COPROSTt | Colon_hco3 [cytosol] + Colon_coprost [extracellular space] ⇌ Colon_hco3 [extracellular space] + Colon_coprost [cytosol] | several | - | SLCO1B3 or SLCO1B1 or SLC51B or SLC51A | -
Colon_COPROSTt[luC] | Colon_hco3 [cytosol] + Colon_coprost [luC] ⇌ Colon_coprost [cytosol] + Colon_hco3 [luC] | several | - | SLCO1B3 or SLCO1B1 or SLC51B or SLC51A | -
Colon_COPROSTabc[bpC] | Colon_h2o [cytosol] + Colon_atp [cytosol] + Colon_coprost [cytosol] → Colon_h [cytosol] + Colon_adp [cytosol] + Colon_pi [cytosol] + Colon_coprost [bpC] | several | - | ABCC3 or ABCB11 or ABCC3 or ABCC3 or ABCC2 or ABCC4 | -
Colon_EX_coprost[bpC]_[bp] | Colon_coprost [bpC] → coprost [bp] | several | - | - | -
Liver_EX_coprost[bpL]_[bp] | coprost [bp] → Liver_coprost [bpL] | several | - | - | -
Liver_COPROSTt[bpL] | Liver_hco3 [cytosol] + Liver_coprost [bpL] ⇌ Liver_coprost [cytosol] + Liver_hco3 [bpL] | several | - | SLCO1B3 or SLCO1B1 or SLC51B or SLC51A | -
Liver_COPROSTabc | Liver_h2o [cytosol] + Liver_atp [cytosol] + Liver_coprost [cytosol] → Liver_h [cytosol] + Liver_adp [cytosol] + Liver_pi [cytosol] + Liver_coprost [extracellular space] | several | - | ABCC3 or ABCB11 or ABCC3 or ABCC3 or ABCC2 or ABCC4 | -
Liver_COPROSTt | Liver_hco3 [cytosol] + Liver_coprost [extracellular space] ⇌ Liver_hco3 [extracellular space] + Liver_coprost [cytosol] | several | - | SLCO1B3 or SLCO1B1 or SLC51B or SLC51A | -
Liver_COPROSTabc[bdL] | Liver_h2o [cytosol] + Liver_atp [cytosol] + Liver_coprost [cytosol] → Liver_h [cytosol] + Liver_adp [cytosol] + Liver_pi [cytosol] + Liver_coprost [bdL] | several | - | ABCC3 or ABCB11 or ABCC3 or ABCC3 or ABCC2 or ABCC4 | -
Liver_EX_coprost[bdL]_[bd] | Liver_coprost [bdL] → coprost [bd] | several | - | - | -
BileDuct_EX_coprost[bd]_[luSI] | coprost [bd] → coprost [luSI] | several | - | - | - Closed in the default model.
SI_EX_coprost[luSI]_[luLI] | coprost [luSI] → coprost [luLI] | several | - | - | -
LI_EX_coprost[luLI]_[fe] | coprost [luLI] → coprost [fe] | several | - | - | -
Colon_EX_coprost[luC]_[luLI] | coprost [luLI] → Colon_coprost [luC] | several | - | - | -
Colon_COPROSTt2[luC] | Colon_coprost [luC] → Colon_coprost [cytosol] | several | - | SLC10A1 or SLC10A2 | -
sIEC_EX_coprost[luI]_[luSI] | sIEC_coprost [luI] ⇌ coprost [luSI] | several | - | - | -
Liver_r2334 | Liver_hco3 [cytosol] + Liver_gthrd [cytosol] + Liver_prostgh2 [extracellular space] ⇌ Liver_hco3 [extracellular space] + Liver_gthrd [extracellular space] + Liver_prostgh2 [cytosol] | several | - | SLCO2A1 | -
Liver_r2335 | Liver_hco3 [cytosol] + Liver_gthrd [cytosol] + Liver_prostgi2 [extracellular space] ⇌ Liver_hco3 [extracellular space] + Liver_gthrd [extracellular space] + Liver_prostgi2 [cytosol] | several | - | SLCO2A1 | -
Liver_C05463t2 | Liver_hco3 [extracellular space] + Liver_tdechola [cytosol] ⇌ Liver_hco3 [cytosol] + Liver_tdechola [extracellular space] | several | - | - | -
Liver_r2163 | Liver_hco3 [cytosol] + Liver_tdchola [extracellular space] + Liver_HC02199 [cytosol] → Liver_hco3 [extracellular space] + Liver_tdchola [cytosol] + Liver_HC02199 [extracellular space] | several | - | SLCO1A2 | -
Liver_3DHCDCHOLt | Liver_hco3 [cytosol] + Liver_3dhcdchol [extracellular space] ⇌ Liver_hco3 [extracellular space] + Liver_3dhcdchol [cytosol] | several | - | SLCO1B3 or SLCO1B1 or SLC51B or SLC51A | -
Liver_3DHCDCHOLabc | Liver_h2o [cytosol] + Liver_atp [cytosol] + Liver_3dhcdchol [cytosol] → Liver_h [cytosol] + Liver_adp [cytosol] + Liver_pi [cytosol] + Liver_3dhcdchol [extracellular space] | several | - | ABCC3 or ABCB11 or ABCC3 or ABCC3 or ABCC2 or ABCC4 | -
Liver_EX_3dhcdchol(e)_[bc] | Liver_3dhcdchol [extracellular space] ⇌ 3dhcdchol [bc] | several | - | - | -
Pthyroidgland_EX_3dhcdchol(e)_[bc] | Pthyroidgland_3dhcdchol [extracellular space] ⇌ 3dhcdchol [bc] | several | - | - | -
Prostate_EX_3dhcdchol(e)_[bc] | Prostate_3dhcdchol [extracellular space] ⇌ 3dhcdchol [bc] | several | - | - | -
Kidney_EX_3dhcdchol(e)_[bc] | 3dhcdchol [bc] → Kidney_3dhcdchol [extracellular space] | several | - | - | -
Kidney_3DHCDCHOLt | Kidney_hco3 [cytosol] + Kidney_3dhcdchol [extracellular space] ⇌ Kidney_hco3 [extracellular space] + Kidney_3dhcdchol [cytosol] | several | - | SLCO1B3 or SLCO1B1 or SLC51B or SLC51A | -
Kidney_3DHCDCHOLabc | Kidney_h2o [cytosol] + Kidney_atp [cytosol] + Kidney_3dhcdchol [cytosol] → Kidney_h [cytosol] + Kidney_adp [cytosol] + Kidney_pi [cytosol] + Kidney_3dhcdchol [extracellular space] | several | - | ABCC3 or ABCB11 or ABCC3 or ABCC3 or ABCC2 or ABCC4 | -
Kidney_3DHCDCHOLt2 | 2 Kidney_na1 [extracellular space] + Kidney_3dhcdchol [extracellular space] → 2 Kidney_na1 [cytosol] + Kidney_3dhcdchol [cytosol] | several | - | SLC10A1 or SLC10A2 | -
Kidney_3DHCDCHOLabc[bcK] | Kidney_h2o [cytosol] + Kidney_atp [cytosol] + Kidney_3dhcdchol [cytosol] → Kidney_h [cytosol] + Kidney_adp [cytosol] + Kidney_pi [cytosol] + Kidney_3dhcdchol [bcK] | several | - | ABCC3 or ABCB11 or ABCC3 or ABCC3 or ABCC2 or ABCC4 | -
Kidney_EX_3dhcdchol[bcK]_[bc] | Kidney_3dhcdchol [bcK] → 3dhcdchol [bc] | several | - | - | -
Thyroidgland_EX_3dhcdchol(e)_[bc] | Thyroidgland_3dhcdchol [extracellular space] ⇌ 3dhcdchol [bc] | several | - | - | -
Colon_EX_3dhcdchol(e)_[bc] | 3dhcdchol [bc] → Colon_3dhcdchol [extracellular space] | several | - | - | -
Pancreas_EX_3dhcdchol(e)_[bc] | 3dhcdchol [bc] → Pancreas_3dhcdchol [extracellular space] | several | - | - | -
Pancreas_3DHCDCHOLt2 | 2 Pancreas_na1 [extracellular space] + Pancreas_3dhcdchol [extracellular space] → 2 Pancreas_na1 [cytosol] + Pancreas_3dhcdchol [cytosol] | several | - | SLC10A1 or SLC10A2 | -
Pancreas_3DHCDCHOLabc | Pancreas_h2o [cytosol] + Pancreas_atp [cytosol] + Pancreas_3dhcdchol [cytosol] → Pancreas_h [cytosol] + Pancreas_adp [cytosol] + Pancreas_pi [cytosol] + Pancreas_3dhcdchol [extracellular space] | several | - | ABCC3 or ABCB11 or ABCC3 or ABCC3 or ABCC2 or ABCC4 | -
Kidney_GLNtN1[bcK] | Kidney_h [cytosol] + 2 Kidney_na1 [bcK] + Kidney_gln_L [bcK] ⇌ 2 Kidney_na1 [cytosol] + Kidney_gln_L [cytosol] + Kidney_h [bcK] | several | - | SLC38A5 or SLC38A3 | -
Kidney_SERDGLNexR[bcK] | Kidney_gln_L [cytosol] + Kidney_ser_D [bcK] ⇌ Kidney_ser_D [cytosol] + Kidney_gln_L [bcK] | several | - | SLC7A10 and SLC3A2 | -
Kidney_GLNB0AT3tc[bcK] | Kidney_na1 [bcK] + Kidney_cl [bcK] + Kidney_gln_L [bcK] → Kidney_na1 [cytosol] + Kidney_gln_L [cytosol] + Kidney_cl [cytosol] | several | - | SLC6A18 and CLTRN | -
Kidney_SERGLNNaEx[bcK] | Kidney_gln_L [cytosol] + Kidney_na1 [bcK] + Kidney_ser_L [bcK] → Kidney_na1 [cytosol] + Kidney_ser_L [cytosol] + Kidney_gln_L [bcK] | several | - | SLC1A5 | -
Kidney_GLNSERNaEx[bcK] | Kidney_ser_L [cytosol] + Kidney_na1 [bcK] + Kidney_gln_L [bcK] → Kidney_na1 [cytosol] + Kidney_gln_L [cytosol] + Kidney_ser_L [bcK] | several | - | SLC1A5 | -
Kidney_SERGLNexR[bcK] | Kidney_gln_L [cytosol] + Kidney_ser_L [bcK] ⇌ Kidney_ser_L [cytosol] + Kidney_gln_L [bcK] | several | - | SLC7A10 and SLC3A2 | -
Kidney_GLNTHRNaEx[bcK] | Kidney_thr_L [cytosol] + Kidney_na1 [bcK] + Kidney_gln_L [bcK] → Kidney_na1 [cytosol] + Kidney_gln_L [cytosol] + Kidney_thr_L [bcK] | several | - | SLC1A5 | -
Kidney_THRGLNNaEx[bcK] | Kidney_gln_L [cytosol] + Kidney_na1 [bcK] + Kidney_thr_L [bcK] → Kidney_na1 [cytosol] + Kidney_thr_L [cytosol] + Kidney_gln_L [bcK] | several | - | SLC1A5 | -
Kidney_GLNt4[bcK] | Kidney_na1 [bcK] + Kidney_gln_L [bcK] → Kidney_na1 [cytosol] + Kidney_gln_L [cytosol] | several | - | SLC38A1 or SLC6A14 or SLC38A2 or SLC38A4 or (SLC6A19 and CLTRN) or (SLC6A19 and ACE2) | -
Kidney_THRGLNexR[bcK] | Kidney_gln_L [cytosol] + Kidney_thr_L [bcK] ⇌ Kidney_thr_L [cytosol] + Kidney_gln_L [bcK] | several | - | SLC7A10 and SLC3A2 | -
Kidney_r1702[bcK] | Kidney_gly [cytosol] + Kidney_na1 [bcK] + Kidney_gln_L [bcK] → Kidney_na1 [cytosol] + Kidney_gln_L [cytosol] + Kidney_gly [bcK] | several | - | SLC7A6 | -
Kidney_r1734[bcK] | Kidney_gln_L [cytosol] + Kidney_na1 [bcK] + Kidney_met_L [bcK] → Kidney_na1 [cytosol] + Kidney_met_L [cytosol] + Kidney_gln_L [bcK] | several | - | SLC7A6 | -
Kidney_r1705[bcK] | Kidney_met_L [cytosol] + Kidney_na1 [bcK] + Kidney_gln_L [bcK] → Kidney_na1 [cytosol] + Kidney_gln_L [cytosol] + Kidney_met_L [bcK] | several | - | SLC7A6 | -
Kidney_r1749[bcK] | Kidney_gln_L [cytosol] + Kidney_na1 [bcK] + Kidney_trp_L [bcK] → Kidney_na1 [cytosol] + Kidney_trp_L [cytosol] + Kidney_gln_L [bcK] | several | - | SLC7A6 | -
Kidney_r1706[bcK] | Kidney_trp_L [cytosol] + Kidney_na1 [bcK] + Kidney_gln_L [bcK] → Kidney_na1 [cytosol] + Kidney_gln_L [cytosol] + Kidney_trp_L [bcK] | several | - | SLC7A6 | -
Kidney_r1764[bcK] | Kidney_gln_L [cytosol] + Kidney_na1 [bcK] + Kidney_phe_L [bcK] → Kidney_na1 [cytosol] + Kidney_phe_L [cytosol] + Kidney_gln_L [bcK] | several | - | SLC7A6 | -
Kidney_r1707[bcK] | Kidney_phe_L [cytosol] + Kidney_na1 [bcK] + Kidney_gln_L [bcK] → Kidney_na1 [cytosol] + Kidney_gln_L [cytosol] + Kidney_phe_L [bcK] | several | - | SLC7A6 | -
Kidney_r1779[bcK] | Kidney_gln_L [cytosol] + Kidney_na1 [bcK] + Kidney_tyr_L [bcK] → Kidney_na1 [cytosol] + Kidney_tyr_L [cytosol] + Kidney_gln_L [bcK] | several | - | SLC7A6 | -
Kidney_r1708[bcK] | Kidney_tyr_L [cytosol] + Kidney_na1 [bcK] + Kidney_gln_L [bcK] → Kidney_na1 [cytosol] + Kidney_gln_L [cytosol] + Kidney_tyr_L [bcK] | several | - | SLC7A6 | -
Kidney_r1809[bcK] | Kidney_gln_L [cytosol] + Kidney_na1 [bcK] + Kidney_leu_L [bcK] → Kidney_na1 [cytosol] + Kidney_leu_L [cytosol] + Kidney_gln_L [bcK] | several | - | SLC7A6 | -
Kidney_r1710[bcK] | Kidney_leu_L [cytosol] + Kidney_na1 [bcK] + Kidney_gln_L [bcK] → Kidney_na1 [cytosol] + Kidney_gln_L [cytosol] + Kidney_leu_L [bcK] | several | - | SLC7A6 | -
Kidney_r1824[bcK] | Kidney_gln_L [cytosol] + Kidney_na1 [bcK] + Kidney_pro_L [bcK] → Kidney_na1 [cytosol] + Kidney_pro_L [cytosol] + Kidney_gln_L [bcK] | several | - | SLC7A6 | -
Kidney_r1711[bcK] | Kidney_pro_L [cytosol] + Kidney_na1 [bcK] + Kidney_gln_L [bcK] → Kidney_na1 [cytosol] + Kidney_gln_L [cytosol] + Kidney_pro_L [bcK] | several | - | SLC7A6 | -
Kidney_r1854[bcK] | Kidney_gln_L [cytosol] + Kidney_na1 [bcK] + Kidney_val_L [bcK] → Kidney_na1 [cytosol] + Kidney_val_L [cytosol] + Kidney_gln_L [bcK] | several | - | SLC7A6 | -
Kidney_r1713[bcK] | Kidney_val_L [cytosol] + Kidney_na1 [bcK] + Kidney_gln_L [bcK] → Kidney_na1 [cytosol] + Kidney_gln_L [cytosol] + Kidney_val_L [bcK] | several | - | SLC7A6 | -
Kidney_r1884[bcK] | Kidney_gln_L [cytosol] + Kidney_na1 [bcK] + Kidney_hom_L [bcK] → Kidney_na1 [cytosol] + Kidney_hom_L [cytosol] + Kidney_gln_L [bcK] | several | - | SLC7A6 | -
Kidney_r1715[bcK] | Kidney_hom_L [cytosol] + Kidney_na1 [bcK] + Kidney_gln_L [bcK] → Kidney_na1 [cytosol] + Kidney_gln_L [cytosol] + Kidney_hom_L [bcK] | several | - | SLC7A6 | -
Kidney_r1899[bcK] | Kidney_gln_L [cytosol] + Kidney_na1 [bcK] + Kidney_ile_L [bcK] → Kidney_na1 [cytosol] + Kidney_ile_L [cytosol] + Kidney_gln_L [bcK] | several | - | SLC7A6 | -
Kidney_r1716[bcK] | Kidney_ile_L [cytosol] + Kidney_na1 [bcK] + Kidney_gln_L [bcK] → Kidney_na1 [cytosol] + Kidney_gln_L [cytosol] + Kidney_ile_L [bcK] | several | - | SLC7A6 | -
Kidney_r1994[bcK] | Kidney_gln_L [cytosol] + Kidney_lys_L [bcK] → Kidney_lys_L [cytosol] + Kidney_gln_L [bcK] | several | - | SLC7A9 | -
Kidney_r1922[bcK] | Kidney_lys_L [cytosol] + Kidney_na1 [bcK] + Kidney_gln_L [bcK] → Kidney_na1 [cytosol] + Kidney_gln_L [cytosol] + Kidney_lys_L [bcK] | several | - | SLC7A6 | -
Kidney_r2026[bcK] | Kidney_gln_L [cytosol] + Kidney_orn [bcK] → Kidney_orn [cytosol] + Kidney_gln_L [bcK] | several | - | SLC7A9 | -
Kidney_r1924[bcK] | Kidney_orn [cytosol] + Kidney_na1 [bcK] + Kidney_gln_L [bcK] → Kidney_na1 [cytosol] + Kidney_gln_L [cytosol] + Kidney_orn [bcK] | several | - | SLC7A6 | -
Kidney_r2042[bcK] | Kidney_gln_L [cytosol] + Kidney_his_L [bcK] → Kidney_his_L [cytosol] + Kidney_gln_L [bcK] | several | - | SLC7A9 | -
Kidney_r1925[bcK] | Kidney_his_L [cytosol] + Kidney_na1 [bcK] + Kidney_gln_L [bcK] → Kidney_na1 [cytosol] + Kidney_gln_L [cytosol] + Kidney_his_L [bcK] | several | - | SLC7A6 | -
Kidney_r2058[bcK] | Kidney_gln_L [cytosol] + Kidney_citr_L [bcK] → Kidney_citr_L [cytosol] + Kidney_gln_L [bcK] | several | - | SLC7A9 | -
Kidney_r1976 | Kidney_na1 [extracellular space] + Kidney_citr_L [cytosol] + Kidney_val_L [extracellular space] → Kidney_na1 [cytosol] + Kidney_val_L [cytosol] + Kidney_citr_L [extracellular space] | several | - | SLC7A6 | -
Kidney_r2068 | Kidney_val_L [cytosol] + Kidney_citr_L [extracellular space] → Kidney_citr_L [cytosol] + Kidney_val_L [extracellular space] | several | - | SLC7A9 | -
Kidney_r1981 | Kidney_na1 [extracellular space] + Kidney_thr_L [extracellular space] + Kidney_citr_L [cytosol] → Kidney_na1 [cytosol] + Kidney_thr_L [cytosol] + Kidney_citr_L [extracellular space] | several | - | SLC7A6 | -
Kidney_r2069 | Kidney_thr_L [cytosol] + Kidney_citr_L [extracellular space] → Kidney_thr_L [extracellular space] + Kidney_citr_L [cytosol] | several | - | SLC7A9 | -
Kidney_r1986 | Kidney_na1 [extracellular space] + Kidney_citr_L [cytosol] + Kidney_hom_L [extracellular space] → Kidney_na1 [cytosol] + Kidney_hom_L [cytosol] + Kidney_citr_L [extracellular space] | several | - | SLC7A6 | -
Kidney_r2070 | Kidney_hom_L [cytosol] + Kidney_citr_L [extracellular space] → Kidney_citr_L [cytosol] + Kidney_hom_L [extracellular space] | several | - | SLC7A9 | -
Kidney_r1991 | Kidney_na1 [extracellular space] + Kidney_citr_L [cytosol] + Kidney_ile_L [extracellular space] → Kidney_na1 [cytosol] + Kidney_ile_L [cytosol] + Kidney_citr_L [extracellular space] | several | - | SLC7A6 | -
Kidney_r2071 | Kidney_ile_L [cytosol] + Kidney_citr_L [extracellular space] → Kidney_citr_L [cytosol] + Kidney_ile_L [extracellular space] | several | - | SLC7A9 | -
Kidney_r0817[bcK] | Kidney_citr_L [cytosol] ⇌ Kidney_citr_L [bcK] | several | - | SLC7A2 | -
Kidney_EX_citr_L[bcK]_[bc] | Kidney_citr_L [bcK] → citr_L [bc] | several | - | - | -
BBB_CITR_L[CSF]upt | citr_L [bc] → citr_L [csf] | several | - | - | -
Brain_EX_citr_L(e)_[csf] | Brain_citr_L [extracellular space] ⇌ citr_L [csf] | several | - | - | -
BBB_CITR_L[CSF]exp | citr_L [csf] → citr_L [bc] | several | - | - | -
Muscle_EX_citr_L(e)_[bc] | Muscle_citr_L [extracellular space] ⇌ citr_L [bc] | several | - | - | -
Heart_EX_citr_L(e)_[bc] | Heart_citr_L [extracellular space] ⇌ citr_L [bc] | several | - | - | -
Stomach_EX_citr_L(e)_[bc] | Stomach_citr_L [extracellular space] ⇌ citr_L [bc] | several | - | - | -
Testis_EX_citr_L(e)_[bc] | Testis_citr_L [extracellular space] ⇌ citr_L [bc] | several | - | - | -
Prostate_EX_citr_L(e)_[bc] | Prostate_citr_L [extracellular space] ⇌ citr_L [bc] | several | - | - | -
Monocyte_EX_citr_L(e)_[bc] | Monocyte_citr_L [extracellular space] ⇌ citr_L [bc] | several | - | - | -
Pancreas_EX_citr_L(e)_[bc] | citr_L [bc] → Pancreas_citr_L [extracellular space] | several | - | - | -
Lung_EX_citr_L(e)_[bc] | Lung_citr_L [extracellular space] ⇌ citr_L [bc] | several | - | - | -
Agland_EX_citr_L(e)_[bc] | Agland_citr_L [extracellular space] ⇌ citr_L [bc] | several | - | - | -
Urinarybladder_EX_citr_L(e)_[bc] | Urinarybladder_citr_L [extracellular space] ⇌ citr_L [bc] | several | - | - | -
Thyroidgland_EX_citr_L(e)_[bc] | Thyroidgland_citr_L [extracellular space] ⇌ citr_L [bc] | several | - | - | -
Colon_EX_citr_L(e)_[bc] | citr_L [bc] → Colon_citr_L [extracellular space] | several | - | - | -
Skin_EX_citr_L(e)_[bc] | Skin_citr_L [extracellular space] ⇌ citr_L [bc] | several | - | - | -
Adipocytes_EX_citr_L(e)_[bc] | Adipocytes_citr_L [extracellular space] ⇌ citr_L [bc] | several | - | - | -
Retina_EX_citr_L(e)_[bc] | Retina_citr_L [extracellular space] ⇌ citr_L [bc] | several | - | - | -
Gall_EX_citr_L(e)_[bc] | citr_L [bc] → Gall_citr_L [extracellular space] | several | - | - | -
Spleen_EX_citr_L(e)_[bc] | citr_L [bc] → Spleen_citr_L [extracellular space] | several | - | - | -
Spleen_r0817 | Spleen_citr_L [extracellular space] ⇌ Spleen_citr_L [cytosol] | several | - | SLC7A2 | -
Spleen_r0817[bpS] | Spleen_citr_L [cytosol] → Spleen_citr_L [bpS] | several | - | SLC7A2 | -
Spleen_EX_citr_L[bpS]_[bp] | Spleen_citr_L [bpS] → citr_L [bp] | several | - | - | -
Pthyroidgland_EX_citr_L(e)_[bc] | Pthyroidgland_citr_L [extracellular space] ⇌ citr_L [bc] | several | - | - | -
Bcells_EX_citr_L(e)_[bc] | Bcells_citr_L [extracellular space] ⇌ citr_L [bc] | several | - | - | -
CD4Tcells_EX_citr_L(e)_[bc] | CD4Tcells_citr_L [extracellular space] ⇌ citr_L [bc] | several | - | - | -
Nkcells_EX_citr_L(e)_[bc] | Nkcells_citr_L [extracellular space] ⇌ citr_L [bc] | several | - | - | -
Platelet_EX_citr_L(e)_[bc] | Platelet_citr_L [extracellular space] ⇌ citr_L [bc] | several | - | - | -
RBC_EX_citr_L(e)_[bc] | RBC_citr_L [extracellular space] ⇌ citr_L [bc] | several | - | - | -
Scord_EX_citr_L(e)_[csf] | Scord_citr_L [extracellular space] ⇌ citr_L [csf] | several | - | - | -
Kidney_r0946[bcK] | Kidney_citr_L [cytosol] + Kidney_orn [bcK] ⇌ Kidney_orn [cytosol] + Kidney_citr_L [bcK] | several | - | SLC7A9 | -
Kidney_r1666[bcK] | Kidney_citr_L [cytosol] + Kidney_lys_L [bcK] ⇌ Kidney_lys_L [cytosol] + Kidney_citr_L [bcK] | several | - | SLC7A6 | -
Kidney_r1671[bcK] | Kidney_citr_L [cytosol] + Kidney_his_L [bcK] ⇌ Kidney_his_L [cytosol] + Kidney_citr_L [bcK] | several | - | SLC7A6 | -
Kidney_r2056[bcK] | Kidney_gly [cytosol] + Kidney_citr_L [bcK] → Kidney_citr_L [cytosol] + Kidney_gly [bcK] | several | - | SLC7A9 | -
Kidney_r1916[bcK] | Kidney_citr_L [cytosol] + Kidney_na1 [bcK] + Kidney_gly [bcK] → Kidney_na1 [cytosol] + Kidney_gly [cytosol] + Kidney_citr_L [bcK] | several | - | SLC7A6 | -
Kidney_r2059[bcK] | Kidney_ser_L [cytosol] + Kidney_citr_L [bcK] → Kidney_citr_L [cytosol] + Kidney_ser_L [bcK] | several | - | SLC7A9 | -
Kidney_r1921[bcK] | Kidney_citr_L [cytosol] + Kidney_na1 [bcK] + Kidney_ala_L [bcK] → Kidney_na1 [cytosol] + Kidney_ala_L [cytosol] + Kidney_citr_L [bcK] | several | - | SLC7A6 | -
Kidney_r2060[bcK] | Kidney_met_L [cytosol] + Kidney_citr_L [bcK] → Kidney_citr_L [cytosol] + Kidney_met_L [bcK] | several | - | SLC7A9 | -
Kidney_r1926[bcK] | Kidney_citr_L [cytosol] + Kidney_na1 [bcK] + Kidney_gln_L [bcK] → Kidney_na1 [cytosol] + Kidney_gln_L [cytosol] + Kidney_citr_L [bcK] | several | - | SLC7A6 | -
Kidney_r2061[bcK] | Kidney_trp_L [cytosol] + Kidney_citr_L [bcK] → Kidney_citr_L [cytosol] + Kidney_trp_L [bcK] | several | - | SLC7A9 | -
Kidney_r1931[bcK] | Kidney_citr_L [cytosol] + Kidney_na1 [bcK] + Kidney_ser_L [bcK] → Kidney_na1 [cytosol] + Kidney_ser_L [cytosol] + Kidney_citr_L [bcK] | several | - | SLC7A6 | -
Kidney_r2062[bcK] | Kidney_phe_L [cytosol] + Kidney_citr_L [bcK] → Kidney_citr_L [cytosol] + Kidney_phe_L [bcK] | several | - | SLC7A9 | -
Kidney_r1936[bcK] | Kidney_citr_L [cytosol] + Kidney_na1 [bcK] + Kidney_met_L [bcK] → Kidney_na1 [cytosol] + Kidney_met_L [cytosol] + Kidney_citr_L [bcK] | several | - | SLC7A6 | -
Kidney_r2063[bcK] | Kidney_tyr_L [cytosol] + Kidney_citr_L [bcK] → Kidney_citr_L [cytosol] + Kidney_tyr_L [bcK] | several | - | SLC7A9 | -
Kidney_r1941[bcK] | Kidney_citr_L [cytosol] + Kidney_na1 [bcK] + Kidney_trp_L [bcK] → Kidney_na1 [cytosol] + Kidney_trp_L [cytosol] + Kidney_citr_L [bcK] | several | - | SLC7A6 | -
Kidney_r2065[bcK] | Kidney_leu_L [cytosol] + Kidney_citr_L [bcK] → Kidney_citr_L [cytosol] + Kidney_leu_L [bcK] | several | - | SLC7A9 | -
Kidney_r1946[bcK] | Kidney_citr_L [cytosol] + Kidney_na1 [bcK] + Kidney_phe_L [bcK] → Kidney_na1 [cytosol] + Kidney_phe_L [cytosol] + Kidney_citr_L [bcK] | several | - | SLC7A6 | -
Kidney_r2066[bcK] | Kidney_pro_L [cytosol] + Kidney_citr_L [bcK] → Kidney_citr_L [cytosol] + Kidney_pro_L [bcK] | several | - | SLC7A9 | -
Kidney_r1951[bcK] | Kidney_citr_L [cytosol] + Kidney_na1 [bcK] + Kidney_tyr_L [bcK] → Kidney_na1 [cytosol] + Kidney_tyr_L [cytosol] + Kidney_citr_L [bcK] | several | - | SLC7A6 | -
Kidney_r2068[bcK] | Kidney_val_L [cytosol] + Kidney_citr_L [bcK] → Kidney_citr_L [cytosol] + Kidney_val_L [bcK] | several | - | SLC7A9 | -
Kidney_r1956[bcK] | Kidney_citr_L [cytosol] + Kidney_na1 [bcK] + Kidney_cys_L [bcK] → Kidney_na1 [cytosol] + Kidney_cys_L [cytosol] + Kidney_citr_L [bcK] | several | - | SLC7A6 | -
Kidney_r2069[bcK] | Kidney_thr_L [cytosol] + Kidney_citr_L [bcK] → Kidney_citr_L [cytosol] + Kidney_thr_L [bcK] | several | - | SLC7A9 | -
Kidney_r1961[bcK] | Kidney_citr_L [cytosol] + Kidney_na1 [bcK] + Kidney_leu_L [bcK] → Kidney_na1 [cytosol] + Kidney_leu_L [cytosol] + Kidney_citr_L [bcK] | several | - | SLC7A6 | -
Kidney_r2070[bcK] | Kidney_hom_L [cytosol] + Kidney_citr_L [bcK] → Kidney_citr_L [cytosol] + Kidney_hom_L [bcK] | several | - | SLC7A9 | -
Kidney_r1966[bcK] | Kidney_citr_L [cytosol] + Kidney_na1 [bcK] + Kidney_pro_L [bcK] → Kidney_na1 [cytosol] + Kidney_pro_L [cytosol] + Kidney_citr_L [bcK] | several | - | SLC7A6 | -
Kidney_r2071[bcK] | Kidney_ile_L [cytosol] + Kidney_citr_L [bcK] → Kidney_citr_L [cytosol] + Kidney_ile_L [bcK] | several | - | SLC7A9 | -
Kidney_r1971[bcK] | Kidney_citr_L [cytosol] + Kidney_na1 [bcK] + Kidney_asn_L [bcK] → Kidney_na1 [cytosol] + Kidney_asn_L [cytosol] + Kidney_citr_L [bcK] | several | - | SLC7A6 | -
Kidney_SO4t4_2 | 2 Kidney_na1 [extracellular space] + Kidney_so4 [extracellular space] ⇌ 2 Kidney_na1 [cytosol] + Kidney_so4 [cytosol] | several | - | SLC13A4 | -
Kidney_ODECRNte | Kidney_na1 [cytosol] + Kidney_odecrn [cytosol] → Kidney_na1 [extracellular space] + Kidney_odecrn [extracellular space] | several | - | SLC22A5 | -
Kidney_TYRt4 | Kidney_na1 [extracellular space] + Kidney_tyr_L [extracellular space] → Kidney_na1 [cytosol] + Kidney_tyr_L [cytosol] | several | - | SLC6A14 or (SLC6A19 and CLTRN) or (SLC6A19 and ACE2) | -
Kidney_CREATt4_2_r[bcK] | 2 Kidney_na1 [bcK] + Kidney_creat [bcK] ⇌ 2 Kidney_na1 [cytosol] + Kidney_creat [cytosol] | several | - | SLC6A8 or SLC6A10P | -
Kidney_r0942[bcK] | Kidney_creat [cytosol] ⇌ Kidney_creat [bcK] | several | - | SLC6A8 | -
Kidney_FATP1t[bcK] | Kidney_na1 [cytosol] + Kidney_hdca [cytosol] ⇌ Kidney_na1 [bcK] + Kidney_hdca [bcK] | several | - | SLC27A1 or SLC27A4 or SLC27A1 or SLC27A3 | -
Kidney_EX_hdca[bcK]_[bc] | Kidney_hdca [bcK] → hdca [bc] | several | - | - | -
Colon_EX_hdca(e)_[bc] | hdca [bc] → Colon_hdca [extracellular space] | several | - | - | -
Liver_EX_hdca(e)_[bc] | Liver_hdca [extracellular space] ⇌ hdca [bc] | several | - | - | -
Pancreas_EX_hdca(e)_[bc] | hdca [bc] → Pancreas_hdca [extracellular space] | several | - | - | -

Subsystem: Transport